One subsystem of Model Exported from COBRA Toolbox (emilpaulitz/PCM), a genome-scale metabolic model of an organism or community that the file does not name: 9 reactions and 6 genes.

1. FGAM_L-glutamate amido-ligase, EC 6.3.5.3
   H2O, water + Adenosine 5-triphosphate + Glutamine + 5-phosphoribosyl-formylglycinamide + 713.717 prot_G00162 → Adenosine 5-diphosphate + Orthophosphate + Glutamate + H+, proton + 5-phosphoribosyl-N-formyl glycineamidine  (chloroplast)
   Genes: ATShahdara_1G66520

2. 5-phosphoribosylamine:diphosphate phospho-alpha-D-ribosyltransferase (glutamate-amidating), EC 2.4.2.14
   Diphosphate, Pyrophosphate + Glutamate + 5-phospho-beta-D-ribosylaminium + 0.00689183 prot_G00437 → H2O, water + Glutamine + 5-Phosphoribosyl 1-pyrophosphate  (chloroplast)
   Genes: ATShahdara_2G16260

3. 5-phosphoribosylamine:diphosphate phospho-alpha-D-ribosyltransferase (glutamate-amidating) (reversible), EC 2.4.2.14
   H2O, water + Glutamine + 5-Phosphoribosyl 1-pyrophosphate + 0.00689183 prot_G00437 → Diphosphate, Pyrophosphate + Glutamate + 5-phospho-beta-D-ribosylaminium  (chloroplast)
   Genes: ATShahdara_2G16260

4. 5-phosphoribosylamine:diphosphate phospho-alpha-D-ribosyltransferase (glutamate-amidating), EC 2.4.2.14
   Diphosphate, Pyrophosphate + Glutamate + 5-phospho-beta-D-ribosylaminium + 0.00679928 prot_G01050 → H2O, water + Glutamine + 5-Phosphoribosyl 1-pyrophosphate  (chloroplast)
   Genes: ATShahdara_4G41800

5. 5-phosphoribosylamine:diphosphate phospho-alpha-D-ribosyltransferase (glutamate-amidating) (reversible), EC 2.4.2.14
   H2O, water + Glutamine + 5-Phosphoribosyl 1-pyrophosphate + 0.00679928 prot_G01050 → Diphosphate, Pyrophosphate + Glutamate + 5-phospho-beta-D-ribosylaminium  (chloroplast)
   Genes: ATShahdara_4G41800

6. 5-phosphoribosylamine:diphosphate phospho-alpha-D-ribosyltransferase (glutamate-amidating), EC 2.4.2.14
   Diphosphate, Pyrophosphate + Glutamate + 5-phospho-beta-D-ribosylaminium + 0.00647396 prot_G00983 → H2O, water + Glutamine + 5-Phosphoribosyl 1-pyrophosphate  (chloroplast)
   Genes: ATShahdara_4G45800

7. 5-phosphoribosylamine:diphosphate phospho-alpha-D-ribosyltransferase (glutamate-amidating) (reversible), EC 2.4.2.14
   H2O, water + Glutamine + 5-Phosphoribosyl 1-pyrophosphate + 0.00647396 prot_G00983 → Diphosphate, Pyrophosphate + Glutamate + 5-phospho-beta-D-ribosylaminium  (chloroplast)
   Genes: ATShahdara_4G45800

8. PRAM_GAR lygase, EC 6.3.4.13
   Adenosine 5-triphosphate + Glycine + 5-phospho-beta-D-ribosylaminium + 1.86147 prot_G00056 → Adenosine 5-diphosphate + Orthophosphate + H+, proton + 5-phosphoribosylglycineamide  (chloroplast)
   Genes: ATShahdara_1G18600

9. 2-Formamido-5-phospo-ribosyl acetamide cyclo-ligase, EC 6.3.3.1
   Adenosine 5-triphosphate + 5-phosphoribosyl-N-formyl glycineamidine + 2.3798 prot_G00883 → Adenosine 5-diphosphate + Orthophosphate + H+, proton + 5-Aminoimidazole ribonucleotide  (chloroplast)
   Genes: ATShahdara_3G50740

Subsystem: MetaCyc:5-aminoimidazole ribonucleotide biosynthesis I